# Cardiolipin Biosynthesis CL(15:0/17:0/19:0/20:0) (SMP0279348)

Organism: Mus musculus
Category: Metabolite Pathway / Metabolic

## Summary
Cardiolipin (CL) is an important component of the inner mitochondrial membrane where it constitutes about 20% of the total lipid composition. It is essential for the optimal function of numerous enzymes that are involved in mitochondrial energy metabolism (Wikipedia). Cardiolipin biosynthesis occurs mainly in the mitochondria, but there also exists an alternative synthesis route for CDP-diacylglycerol that takes place in the endoplasmic reticulum. This second route may supplement this pathway. All membrane-localized enzymes are coloured dark green in the image. First, dihydroxyacetone phosphate (or glycerone phosphate) from glycolysis is used by the cytosolic enzyme glycerol-3-phosphate dehydrogenase [NAD(+)] to synthesize sn-glycerol 3-phosphate. Second, the mitochondrial outer membrane enzyme glycerol-3-phosphate acyltransferase esterifies an acyl-group to the sn-1 position of sn-glycerol 3-phosphate to form 1-acyl-sn-glycerol 3-phosphate (lysophosphatidic acid or LPA). Third, the enzyme 1-acyl-sn-glycerol-3-phosphate acyltransferase converts LPA into phosphatidic acid (PA or 1,2-diacyl-sn-glycerol 3-phosphate) by esterifying an acyl-group to the sn-2 position of the glycerol backbone. PA is then transferred to the inner mitochondrial membrane to continue cardiolipin synthesis. Fourth, magnesium-dependent phosphatidate cytidylyltransferase catalyzes the conversion of PA into CDP-diacylglycerol. Fifth, CDP-diacylglycerol--glycerol-3-phosphate 3-phosphatidyltransferase synthesizes phosphatidylglycerophosphate (PGP). Sixth, phosphatidylglycerophosphatase and protein-tyrosine phosphatase dephosphorylates PGP to form phosphatidylglycerol (PG). Last, cardiolipin synthase catalyzes the synthesis of cardiolipin by transferring a phosphatidyl group from a second CDP-diacylglycerol to PG. It requires a divalent metal cation cofactor.

## References
PMID 3027100, PMID 3755721, PMID 3015943, PMID 1721057, PMID 16682971, PMID 16141072